One subsystem of AGORA2 Escherichia coli KTE211, a genome-scale metabolic model of Escherichia coli KTE211, version 2.01: 8 reactions and 15 genes.

1. 2-Dehydro-3-deoxy-L-arabinonate hydro-lyase, EC 4.2.1.43
   2-Dehydro-3-deoxy-L-pentonate => 2,5-Dioxopentanoate + H2O  (cytosol)
   Genes: WP_000048190.1 or A15W_RS10280

2. L-ascorbate 6-phosphate lactonase, EC 3.1.1.-
   L-ascorbate-6-phosphate + H2O => 3-keto-L-gulonate-6-phosphate + H+  (cytosol)
   Genes: A15W_RS21800

3. galactarate dehydratase, EC 4.2.1.42
   D-Galactarate => 5-Dehydro-4-deoxy-D-glucarate + H2O  (cytosol)
   Genes: (WP_001273763.1 or A15W_RS04855) or (WP_001226629.1 or WP_000699450.1 or A15W_RS10340 or A15W_RS01310)

4. 5-dehydro-4-deoxyglucarate aldolase, EC 4.1.2.20
   5-Dehydro-4-deoxy-D-glucarate => 2-Hydroxy-3-oxopropanoate + Pyruvate  (cytosol)
   Genes: A15W_RS04865

5. 2-dehydro-3-deoxyglucarate aldolase (EC 4.1.2.20)
   2-Hydroxy-3-oxopropanoate + Pyruvate <=> 2-Dehydro-3-deoxy-D-glucarate  (cytosol)
   Genes: A15W_RS04865

6. glucarate dehydratase, EC 4.2.1.40
   D-glucarate(2-) => 5-Dehydro-4-deoxy-D-glucarate + H2O  (cytosol)
   Genes: WP_000211784.1 or WP_000098246.1 or A15W_RS07130

7. D-glucarate hydro-lyase, EC 4.2.1.40
   D-glucarate(2-) => 2-Dehydro-3-deoxy-D-glucarate + H2O  (cytosol)
   Genes: A15W_RS07130 or WP_000098246.1 or WP_000211784.1

8. L-Gulono-1,4-lactone lactonohydrolase
   L-gulono-1,4-lactone + H2O <=> L-gulonate + H+  (cytosol)
   Genes: WP_000152940.1 or WP_000635528.1

Genes: WP_000048190.1, A15W_RS10280, A15W_RS04865, A15W_RS21800, WP_001273763.1, A15W_RS04855, WP_001226629.1, WP_000699450.1, A15W_RS10340, A15W_RS01310, WP_000211784.1, WP_000098246.1, A15W_RS07130, WP_000152940.1, WP_000635528.1

Subsystem: Ascorbate and aldarate metabolism